A KEGG organism pathway
Organism: Salinicoccus halodurans (Prokaryotes > Bacteria > Bacilli > Salinicoccus)
The steps and any description are KEGG's general ones. This genome's genes are matched to them by orthology.

Reaction sequence 1:
1. Pyruvate => (S)-2-Acetolactate. (S)-2-Acetolactate + CO2 <=> 2 Pyruvate (R00226, EC 2.2.1.6). Catalysed by acetolactate synthase I/II/III large subunit: AAT16_05190; acetolactate synthase I/III small subunit: AAT16_05195.
2. (S)-2-Acetolactate <=> 3-Hydroxy-3-methyl-2-oxobutanoic acid (R05071, EC 1.1.1.86). Catalysed by ketol-acid reductoisomerase: AAT16_05200.
3. 3-Hydroxy-3-methyl-2-oxobutanoic acid => (R)-2,3-Dihydroxy-3-methylbutanoate. (R)-2,3-Dihydroxy-3-methylbutanoate + NADP+ <=> 3-Hydroxy-3-methyl-2-oxobutanoic acid + NADPH + H+ (R04440, EC 1.1.1.86). Catalysed by ketol-acid reductoisomerase: AAT16_05200.
- Alternative to steps 2-3: (S)-2-Acetolactate => (R)-2,3-Dihydroxy-3-methylbutanoate. (R)-2,3-Dihydroxy-3-methylbutanoate + NADP+ <=> (S)-2-Acetolactate + NADPH + H+ (R04439, EC 1.1.1.86). Catalysed by ketol-acid reductoisomerase: AAT16_05200.
4. (R)-2,3-Dihydroxy-3-methylbutanoate => 3-Methyl-2-oxobutanoic acid. (R)-2,3-Dihydroxy-3-methylbutanoate <=> 3-Methyl-2-oxobutanoic acid + H2O (R04441, EC 4.2.1.9). Catalysed by dihydroxy-acid dehydratase: AAT16_05185.
5. 3-Methyl-2-oxobutanoic acid <=> L-Valine. L-Valine + 2-Oxoglutarate <=> 3-Methyl-2-oxobutanoic acid + L-Glutamate (R01214, EC 2.6.1.42). Catalysed by branched-chain amino acid aminotransferase: AAT16_12285.
6. New starting compound: 2-Oxobutanoate => (S)-2-Aceto-2-hydroxybutanoate. Pyruvate + 2-Oxobutanoate <=> (S)-2-Aceto-2-hydroxybutanoate + CO2 (R08648, EC 2.2.1.6). Catalysed by acetolactate synthase I/II/III large subunit: AAT16_05190; acetolactate synthase I/III small subunit: AAT16_05195.
7. (S)-2-Aceto-2-hydroxybutanoate <=> (R)-3-Hydroxy-3-methyl-2-oxopentanoate (R05069, EC 1.1.1.86). Catalysed by ketol-acid reductoisomerase: AAT16_05200.
8. (R)-3-Hydroxy-3-methyl-2-oxopentanoate => (R)-2,3-Dihydroxy-3-methylpentanoate. (R)-2,3-Dihydroxy-3-methylpentanoate + NADP+ <=> (R)-3-Hydroxy-3-methyl-2-oxopentanoate + NADPH + H+ (R05068, EC 1.1.1.86). Catalysed by ketol-acid reductoisomerase: AAT16_05200.
9. (R)-2,3-Dihydroxy-3-methylpentanoate => (S)-3-Methyl-2-oxopentanoic acid. (R)-2,3-Dihydroxy-3-methylpentanoate <=> (S)-3-Methyl-2-oxopentanoic acid + H2O (R05070, EC 4.2.1.9). Catalysed by dihydroxy-acid dehydratase: AAT16_05185.
10. (S)-3-Methyl-2-oxopentanoic acid <=> L-Isoleucine. L-Isoleucine + 2-Oxoglutarate <=> (S)-3-Methyl-2-oxopentanoic acid + L-Glutamate (R02199, EC 2.6.1.42). Catalysed by branched-chain amino acid aminotransferase: AAT16_12285.

Reaction sequence 2:
1. Phosphoenolpyruvate + D-Erythrose 4-phosphate => 2-Dehydro-3-deoxy-D-arabino-heptonate 7-phosphate. Phosphoenolpyruvate + D-Erythrose 4-phosphate + H2O <=> 2-Dehydro-3-deoxy-D-arabino-heptonate 7-phosphate + Orthophosphate (R01826, EC 2.5.1.54). Catalysed by 3-deoxy-7-phosphoheptulonate synthase: AAT16_00985; 3-deoxy-7-phosphoheptulonate synthase / chorismate mutase: AAT16_08690.
2. 2-Dehydro-3-deoxy-D-arabino-heptonate 7-phosphate => 3-Dehydroquinate. 2-Dehydro-3-deoxy-D-arabino-heptonate 7-phosphate <=> 3-Dehydroquinate + Orthophosphate (R03083, EC 4.2.3.4). Catalysed by 3-dehydroquinate synthase: AAT16_07450.
3. 3-Dehydroquinate => 3-Dehydroshikimate. 3-Dehydroquinate <=> 3-Dehydroshikimate + H2O (R03084, EC 4.2.1.10). Catalysed by 3-dehydroquinate dehydratase I: AAT16_02825.
4. 3-Dehydroshikimate => Shikimate. Shikimate + NADP+ <=> 3-Dehydroshikimate + NADPH + H+ (R02413, EC 1.1.1.25). Catalysed by shikimate dehydrogenase: AAT16_06655.
5. Shikimate => Shikimate 3-phosphate. ATP + Shikimate <=> ADP + Shikimate 3-phosphate (R02412, EC 2.7.1.71). Catalysed by shikimate kinase: AAT16_07100.
6. Shikimate 3-phosphate => 5-O-(1-Carboxyvinyl)-3-phosphoshikimate. Phosphoenolpyruvate + Shikimate 3-phosphate <=> Orthophosphate + 5-O-(1-Carboxyvinyl)-3-phosphoshikimate (R03460, EC 2.5.1.19). Catalysed by 3-phosphoshikimate 1-carboxyvinyltransferase: AAT16_07455.
7. 5-O-(1-Carboxyvinyl)-3-phosphoshikimate => Chorismate. 5-O-(1-Carboxyvinyl)-3-phosphoshikimate <=> Chorismate + Orthophosphate (R01714, EC 4.2.3.5). Catalysed by chorismate synthase: AAT16_07445.

Reaction sequence 3:
1. Glycerone phosphate <=> D-Glyceraldehyde 3-phosphate. D-Glyceraldehyde 3-phosphate <=> Glycerone phosphate (R01015, EC 5.3.1.1). Catalysed by triosephosphate isomerase (TIM): tpiA (AAT16_02780).
2. D-Glyceraldehyde 3-phosphate <=> 3-Phospho-D-glyceroyl phosphate. D-Glyceraldehyde 3-phosphate + Orthophosphate + NAD+ <=> 3-Phospho-D-glyceroyl phosphate + NADH + H+ (R01061, EC 1.2.1.12, 1.2.1.59). Catalysed by glyceraldehyde 3-phosphate dehydrogenase (phosphorylating): AAT16_02770; glyceraldehyde-3-phosphate dehydrogenase (NAD(P)+) (phosphorylating): AAT16_08290. Alternatively: D-Glyceraldehyde 3-phosphate + Orthophosphate + NADP+ <=> 3-Phospho-D-glyceroyl phosphate + NADPH + H+ (R01063, EC 1.2.1.59). Catalysed by glyceraldehyde-3-phosphate dehydrogenase (NAD(P)+) (phosphorylating): AAT16_08290.
3. 3-Phospho-D-glyceroyl phosphate <=> 3-Phospho-D-glycerate. ATP + 3-Phospho-D-glycerate <=> ADP + 3-Phospho-D-glyceroyl phosphate (R01512, EC 2.7.2.3). Catalysed by phosphoglycerate kinase: AAT16_02775.
4. 3-Phospho-D-glycerate <=> 2-Phospho-D-glycerate. 2-Phospho-D-glycerate <=> 3-Phospho-D-glycerate (R01518, EC 5.4.2.12). Catalysed by 2,3-bisphosphoglycerate-independent phosphoglycerate mutase: AAT16_02785.
5. 2-Phospho-D-glycerate <=> Phosphoenolpyruvate. 2-Phospho-D-glycerate <=> Phosphoenolpyruvate + H2O (R00658, EC 4.2.1.11). Catalysed by enolase 1/2/3: eno (AAT16_02790).
6. Phosphoenolpyruvate => Pyruvate. ATP + Pyruvate <=> ADP + Phosphoenolpyruvate (R00200, EC 2.7.1.40). Catalysed by pyruvate kinase: AAT16_08345, AAT16_11035.

Reaction sequence 4:
1. L-Aspartate => 4-Phospho-L-aspartate. ATP + L-Aspartate <=> ADP + 4-Phospho-L-aspartate (R00480, EC 2.7.2.4). Catalysed by aspartate kinase: AAT16_06555, AAT16_07775.
2. 4-Phospho-L-aspartate => L-Aspartate 4-semialdehyde. L-Aspartate 4-semialdehyde + Orthophosphate + NADP+ <=> 4-Phospho-L-aspartate + NADPH + H+ (R02291, EC 1.2.1.11). Catalysed by aspartate-semialdehyde dehydrogenase: AAT16_07770.
3. L-Aspartate 4-semialdehyde => L-Homoserine. L-Homoserine + NAD+ <=> L-Aspartate 4-semialdehyde + NADH + H+ (R01773, EC 1.1.1.3). Catalysed by homoserine dehydrogenase: AAT16_06560. Alternatively: L-Homoserine + NADP+ <=> L-Aspartate 4-semialdehyde + NADPH + H+ (R01775, EC 1.1.1.3). Catalysed by homoserine dehydrogenase: AAT16_06560.
4. L-Homoserine => O-Phospho-L-homoserine. ATP + L-Homoserine <=> ADP + O-Phospho-L-homoserine (R01771, EC 2.7.1.39). Catalysed by homoserine kinase: AAT16_06570.
5. O-Phospho-L-homoserine => L-Threonine. O-Phospho-L-homoserine + H2O <=> L-Threonine + Orthophosphate (R01466, EC 4.2.3.1). Catalysed by threonine synthase: AAT16_03010, AAT16_06565.

Reaction sequence 5:
1. D-Fructose 6-phosphate + D-Glyceraldehyde 3-phosphate <=> D-Erythrose 4-phosphate + D-Xylulose 5-phosphate (R01067, EC 2.2.1.1). Catalysed by transketolase: AAT16_04305, AAT16_06135, AAT16_12505.
2. D-Erythrose 4-phosphate + D-Fructose 6-phosphate <=> Sedoheptulose 7-phosphate + D-Glyceraldehyde 3-phosphate. Sedoheptulose 7-phosphate + D-Glyceraldehyde 3-phosphate <=> D-Erythrose 4-phosphate + D-Fructose 6-phosphate (R08575, EC 2.2.1.2). Catalysed by transaldolase: AAT16_11765.
3. Sedoheptulose 7-phosphate + D-Glyceraldehyde 3-phosphate <=> D-Ribose 5-phosphate + D-Xylulose 5-phosphate (R01641, EC 2.2.1.1). Catalysed by transketolase: AAT16_04305, AAT16_06135, AAT16_12505.
4. D-Xylulose 5-phosphate <=> D-Ribulose 5-phosphate. D-Ribulose 5-phosphate <=> D-Xylulose 5-phosphate (R01529, EC 5.1.3.1). Catalysed by ribulose-phosphate 3-epimerase: AAT16_05625.
5. D-Ribulose 5-phosphate <=> D-Ribose 5-phosphate. D-Ribose 5-phosphate <=> D-Ribulose 5-phosphate (R01056, EC 5.3.1.6). Catalysed by ribose 5-phosphate isomerase A: AAT16_11285; ribose 5-phosphate isomerase B: AAT16_04295, AAT16_11725.

Reaction sequence 6:
1. D-Ribulose 5-phosphate + Formaldehyde <=> D-arabino-Hex-3-ulose 6-phosphate (R05338, EC 4.1.2.43). Catalysed by 3-hexulose-6-phosphate synthase: AAT16_06530, AAT16_11280.
2. D-arabino-Hex-3-ulose 6-phosphate <=> D-Fructose 6-phosphate (R05339, EC 5.3.1.27). Catalysed by 6-phospho-3-hexuloisomerase: AAT16_06525, AAT16_11305.
3. D-Fructose 6-phosphate <=> D-Fructose 1,6-bisphosphate. ATP + D-Fructose 6-phosphate <=> ADP + D-Fructose 1,6-bisphosphate (R00756, EC 2.7.1.11). Catalysed by 6-phosphofructokinase 1: AAT16_08350.
4. D-Fructose 1,6-bisphosphate <=> D-Glyceraldehyde 3-phosphate. D-Fructose 1,6-bisphosphate <=> Glycerone phosphate + D-Glyceraldehyde 3-phosphate (R01068, EC 4.1.2.13). Catalysed by fructose-bisphosphate aldolase, class I: AAT16_11320; fructose-bisphosphate aldolase, class II: AAT16_11770.

Reaction sequence 7:
1. Oxaloacetate + Acetyl-CoA => Citrate. Citrate + CoA <=> Acetyl-CoA + H2O + Oxaloacetate (R00351, EC 2.3.3.5). Catalysed by 2-methylcitrate synthase: AAT16_08325.
2. Citrate => Isocitrate. Citrate <=> cis-Aconitate + H2O (R01325, EC 4.2.1.3). Catalysed by aconitate hydratase A / 2-methylisocitrate dehydratase: AAT16_07905. Then: Isocitrate <=> cis-Aconitate + H2O (R01900, EC 4.2.1.3). Catalysed by aconitate hydratase A / 2-methylisocitrate dehydratase: AAT16_07905. Alternatively: Citrate <=> Isocitrate (R01324, EC 4.2.1.3). Catalysed by aconitate hydratase A / 2-methylisocitrate dehydratase: AAT16_07905.
3. Isocitrate => 2-Oxoglutarate. Isocitrate + NADP+ <=> Oxalosuccinate + NADPH + H+ (R01899, EC 1.1.1.42). Catalysed by isocitrate dehydrogenase: AAT16_08320. Then: Oxalosuccinate <=> 2-Oxoglutarate + CO2 (R00268, EC 1.1.1.42). Catalysed by isocitrate dehydrogenase: AAT16_08320. Alternatively: Isocitrate + NADP+ <=> 2-Oxoglutarate + CO2 + NADPH + H+ (R00267, EC 1.1.1.42). Catalysed by isocitrate dehydrogenase: AAT16_08320.

Reaction sequence 8:
1. L-Glutamate => L-Glutamyl 5-phosphate. ATP + L-Glutamate <=> ADP + L-Glutamyl 5-phosphate (R00239, EC 2.7.2.11). Catalysed by glutamate 5-kinase: AAT16_11335.
2. L-Glutamyl 5-phosphate => L-Glutamate 5-semialdehyde. L-Glutamate 5-semialdehyde + Orthophosphate + NADP+ <=> L-Glutamyl 5-phosphate + NADPH + H+ (R03313, EC 1.2.1.41). Catalysed by glutamate-5-semialdehyde dehydrogenase: proA (AAT16_11330).
3. L-Glutamate 5-semialdehyde => (S)-1-Pyrroline-5-carboxylate. L-Glutamate 5-semialdehyde <=> (S)-1-Pyrroline-5-carboxylate + H2O (R03314). Non-enzymatic.
4. (S)-1-Pyrroline-5-carboxylate => L-Proline. L-Proline + NADP+ <=> (S)-1-Pyrroline-5-carboxylate + NADPH + H+ (R01251, EC 1.5.1.2). Catalysed by pyrroline-5-carboxylate reductase: AAT16_00900, AAT16_01845.

Reaction sequence 9:
1. Carbamoyl phosphate + L-Ornithine => L-Citrulline. Carbamoyl phosphate + L-Ornithine <=> Orthophosphate + L-Citrulline (R01398, EC 2.1.3.3). Catalysed by ornithine carbamoyltransferase: AAT16_00970.
2. L-Citrulline + L-Aspartate => N-(L-Arginino)succinate. ATP + L-Citrulline + L-Aspartate <=> AMP + Diphosphate + N-(L-Arginino)succinate (R01954, EC 6.3.4.5). Catalysed by argininosuccinate synthase: AAT16_07045.
3. N-(L-Arginino)succinate => L-Arginine + Fumarate. N-(L-Arginino)succinate <=> Fumarate + L-Arginine (R01086, EC 4.3.2.1). Catalysed by argininosuccinate lyase: AAT16_07050.

Reaction sequence 10:
1. L-Serine => O-Acetyl-L-serine. L-Serine + Acetyl-CoA <=> O-Acetyl-L-serine + CoA (R00586, EC 2.3.1.30). Catalysed by serine O-acetyltransferase: AAT16_13400.
2. O-Acetyl-L-serine + Hydrogen sulfide => L-Cysteine. O-Acetyl-L-serine + Hydrogen sulfide <=> L-Cysteine + Acetate (R00897, EC 2.5.1.47). Catalysed by cysteine synthase: AAT16_10145, AAT16_13640.

Reaction sequence 11 (genes listed for only part of it):
1. L-Aspartate => 4-Phospho-L-aspartate. Reaction R00480 (AAT16_06555, AAT16_07775), as in step 1 of reaction sequence 4.
2. 4-Phospho-L-aspartate => L-Aspartate 4-semialdehyde. Reaction R02291 (AAT16_07770), as in step 2 of reaction sequence 4.
3. L-Aspartate 4-semialdehyde => (2S,4S)-4-Hydroxy-2,3,4,5-tetrahydrodipicolinate. L-Aspartate 4-semialdehyde + Pyruvate <=> (2S,4S)-4-Hydroxy-2,3,4,5-tetrahydrodipicolinate + H2O (R10147, EC 4.3.3.7). Catalysed by 4-hydroxy-tetrahydrodipicolinate synthase: AAT16_07765, AAT16_12585, AAT16_12670.
4. (2S,4S)-4-Hydroxy-2,3,4,5-tetrahydrodipicolinate => 2,3,4,5-Tetrahydrodipicolinate. 2,3,4,5-Tetrahydrodipicolinate + NAD+ + H2O <=> (2S,4S)-4-Hydroxy-2,3,4,5-tetrahydrodipicolinate + NADH + H+ (R04198, EC 1.17.1.8). Catalysed by 4-hydroxy-tetrahydrodipicolinate reductase: AAT16_07760. Alternatively: 2,3,4,5-Tetrahydrodipicolinate + NADP+ + H2O <=> (2S,4S)-4-Hydroxy-2,3,4,5-tetrahydrodipicolinate + NADPH + H+ (R04199, EC 1.17.1.8). Catalysed by 4-hydroxy-tetrahydrodipicolinate reductase: AAT16_07760.
5. 2,3,4,5-Tetrahydrodipicolinate => N-Acetyl-L-2-amino-6-oxopimelate. 2,3,4,5-Tetrahydrodipicolinate + Acetyl-CoA + H2O <=> N-Acetyl-L-2-amino-6-oxopimelate + CoA (R04364, EC 2.3.1.89). Catalysed by tetrahydrodipicolinate N-acetyltransferase: AAT16_07755.
6. N-Acetyl-L-2-amino-6-oxopimelate => N6-Acetyl-LL-2,6-diaminoheptanedioate. N6-Acetyl-LL-2,6-diaminoheptanedioate + 2-Oxoglutarate <=> N-Acetyl-L-2-amino-6-oxopimelate + L-Glutamate (R04467, EC 2.6.1.-). Catalysed by aminotransferase: AAT16_11880, AAT16_12790.
7. N6-Acetyl-LL-2,6-diaminoheptanedioate => LL-2,6-Diaminoheptanedioate. Reaction R02733. No gene is listed for this step.
8. LL-2,6-Diaminoheptanedioate => meso-2,6-Diaminoheptanedioate. Reaction R02735. No gene is listed for this step.
9. meso-2,6-Diaminoheptanedioate => L-Lysine. meso-2,6-Diaminoheptanedioate <=> L-Lysine + CO2 (R00451, EC 4.1.1.20). Catalysed by diaminopimelate decarboxylase: AAT16_07740.

Reaction sequence 12 (genes listed for only part of it):
1. L-Aspartate => 4-Phospho-L-aspartate. Reaction R00480 (AAT16_06555, AAT16_07775), as in step 1 of reaction sequence 4.
2. 4-Phospho-L-aspartate => L-Aspartate 4-semialdehyde. Reaction R02291 (AAT16_07770), as in step 2 of reaction sequence 4.
3. L-Aspartate 4-semialdehyde => L-Homoserine. Reaction R01773 (AAT16_06560), as in step 3 of reaction sequence 4. Alternatively: Reaction R01775 (AAT16_06560), as in step 3 of reaction sequence 4.
4. L-Homoserine => O-Succinyl-L-homoserine. Succinyl-CoA + L-Homoserine <=> CoA + O-Succinyl-L-homoserine (R01777, EC 2.3.1.46). Catalysed by homoserine O-succinyltransferase/O-acetyltransferase: AAT16_00995.
5. O-Succinyl-L-homoserine => L-Cystathionine. O-Succinyl-L-homoserine + L-Cysteine <=> L-Cystathionine + Succinate (R03260, EC 2.5.1.48). Catalysed by cystathionine gamma-synthase: AAT16_00940, AAT16_02015.
6. From the product of step 3: L-Homoserine => O-Phospho-L-homoserine. Reaction R01771 (AAT16_06570), as in step 4 of reaction sequence 4.
7. O-Phospho-L-homoserine => L-Cystathionine. Reaction R13363. No gene is listed for this step.
8. L-Cystathionine => L-Homocysteine. L-Cystathionine + H2O <=> L-Homocysteine + Ammonia + Pyruvate (R01286, EC 4.4.1.13). Catalysed by cysteine-S-conjugate beta-lyase: AAT16_00935; cysteine-S-conjugate beta-lyase: AAT16_08740, AAT16_12715.
9. L-Homocysteine => L-Methionine. Reaction R00946 or R04405. No gene is listed for this step.

Reaction sequence 13 (genes listed for only part of it):
1. 5-Phospho-alpha-D-ribose 1-diphosphate => 1-(5-Phospho-D-ribosyl)-ATP. 1-(5-Phospho-D-ribosyl)-ATP + Diphosphate <=> ATP + 5-Phospho-alpha-D-ribose 1-diphosphate (R01071, EC 2.4.2.17). Catalysed by ATP phosphoribosyltransferase: AAT16_13480.
2. 1-(5-Phospho-D-ribosyl)-ATP => Phosphoribosyl-AMP. 1-(5-Phospho-D-ribosyl)-ATP + H2O <=> Phosphoribosyl-AMP + Diphosphate (R04035, EC 3.6.1.31). Catalysed by phosphoribosyl-AMP cyclohydrolase / phosphoribosyl-ATP pyrophosphohydrolase: AAT16_13515.
3. Phosphoribosyl-AMP => 5-(5-Phospho-D-ribosylaminoformimino)-1-(5-phosphoribosyl)-imidazole-4-carboxamide. Phosphoribosyl-AMP + H2O <=> 5-(5-Phospho-D-ribosylaminoformimino)-1-(5-phosphoribosyl)-imidazole-4-carboxamide (R04037, EC 3.5.4.19). Catalysed by phosphoribosyl-AMP cyclohydrolase / phosphoribosyl-ATP pyrophosphohydrolase: AAT16_13515.
4. 5-(5-Phospho-D-ribosylaminoformimino)-1-(5-phosphoribosyl)-imidazole-4-carboxamide <=> N-(5'-Phospho-D-1'-ribulosylformimino)-5-amino-1-(5''-phospho-D-ribosyl)-4-imidazolecarboxamide (R04640, EC 5.3.1.16). Catalysed by phosphoribosylformimino-5-aminoimidazole carboxamide ribotide isomerase: AAT16_13505.
5. N-(5'-Phospho-D-1'-ribulosylformimino)-5-amino-1-(5''-phospho-D-ribosyl)-4-imidazolecarboxamide => D-erythro-1-(Imidazol-4-yl)glycerol 3-phosphate. N-(5'-Phospho-D-1'-ribulosylformimino)-5-amino-1-(5''-phospho-D-ribosyl)-4-imidazolecarboxamide + L-Glutamine <=> D-erythro-1-(Imidazol-4-yl)glycerol 3-phosphate + 1-(5'-Phosphoribosyl)-5-amino-4-imidazolecarboxamide + L-Glutamate (R04558, EC 4.3.2.10). Catalysed by imidazole glycerol-phosphate synthase subunit HisF: AAT16_13510; imidazole glycerol-phosphate synthase subunit HisH: hisH (AAT16_13500).
6. D-erythro-1-(Imidazol-4-yl)glycerol 3-phosphate => 3-(Imidazol-4-yl)-2-oxopropyl phosphate. D-erythro-1-(Imidazol-4-yl)glycerol 3-phosphate <=> 3-(Imidazol-4-yl)-2-oxopropyl phosphate + H2O (R03457, EC 4.2.1.19). Catalysed by imidazoleglycerol-phosphate dehydratase: AAT16_13495.
7. 3-(Imidazol-4-yl)-2-oxopropyl phosphate => L-Histidinol phosphate. L-Histidinol phosphate + 2-Oxoglutarate <=> 3-(Imidazol-4-yl)-2-oxopropyl phosphate + L-Glutamate (R03243, EC 2.6.1.9). Catalysed by histidinol-phosphate aminotransferase: AAT16_13490.
8. L-Histidinol phosphate => L-Histidinol. Reaction R03013. No gene is listed for this step.
9. L-Histidinol => L-Histidinal. L-Histidinol + NAD+ <=> L-Histidinal + NADH + H+ (R03012, EC 1.1.1.23). Catalysed by histidinol dehydrogenase: AAT16_13485.
10. L-Histidinal => L-Histidine. L-Histidinal + H2O + NAD+ <=> L-Histidine + NADH + H+ (R01163, EC 1.1.1.23). Catalysed by histidinol dehydrogenase: AAT16_13485.

Reaction sequence 14:
1. Chorismate => Anthranilate. Chorismate + Ammonia <=> Anthranilate + Pyruvate + H2O (R00985, EC 4.1.3.27). Catalysed by anthranilate synthase component I: AAT16_09575. Alternatively: Chorismate + L-Glutamine <=> Anthranilate + Pyruvate + L-Glutamate (R00986, EC 4.1.3.27). Catalysed by anthranilate synthase component I: AAT16_09575.
2. Anthranilate => N-(5-Phospho-D-ribosyl)anthranilate. N-(5-Phospho-D-ribosyl)anthranilate + Diphosphate <=> Anthranilate + 5-Phospho-alpha-D-ribose 1-diphosphate (R01073, EC 2.4.2.18). Catalysed by anthranilate phosphoribosyltransferase: AAT16_03225.
3. N-(5-Phospho-D-ribosyl)anthranilate <=> 1-(2-Carboxyphenylamino)-1-deoxy-D-ribulose 5-phosphate (R03509, EC 5.3.1.24). Catalysed by phosphoribosylanthranilate isomerase: AAT16_03235.
4. 1-(2-Carboxyphenylamino)-1-deoxy-D-ribulose 5-phosphate => Indoleglycerol phosphate. 1-(2-Carboxyphenylamino)-1-deoxy-D-ribulose 5-phosphate <=> Indoleglycerol phosphate + CO2 + H2O (R03508, EC 4.1.1.48). Catalysed by indole-3-glycerol phosphate synthase: AAT16_03230.
5. Indoleglycerol phosphate => L-Tryptophan. L-Serine + Indoleglycerol phosphate <=> L-Tryptophan + D-Glyceraldehyde 3-phosphate + H2O (R02722, EC 4.2.1.20). Catalysed by tryptophan synthase alpha chain: AAT16_03245; tryptophan synthase beta chain: AAT16_03240.

Reaction sequence 15 (genes listed for only part of it):
1. L-Methionine => S-Adenosyl-L-methionine. Orthophosphate + Diphosphate + S-Adenosyl-L-methionine <=> ATP + L-Methionine + H2O (R00177, EC 2.5.1.6). Catalysed by S-adenosylmethionine synthetase: AAT16_08865.
2. S-Adenosyl-L-methionine <=> S-Adenosyl-L-homocysteine (R10404, EC 2.1.1.-). Catalysed by putative AdoMet-dependent methyltransferase: AAT16_06490.
3. S-Adenosyl-L-homocysteine => S-Ribosyl-L-homocysteine. S-Adenosyl-L-homocysteine + H2O <=> S-Ribosyl-L-homocysteine + Adenine (R00194, EC 3.2.2.9). Catalysed by adenosylhomocysteine nucleosidase: AAT16_06640.
4. S-Ribosyl-L-homocysteine => L-Homocysteine. S-Ribosyl-L-homocysteine <=> (S)-4,5-Dihydroxypentane-2,3-dione + L-Homocysteine (R01291, EC 4.4.1.21). Catalysed by S-ribosylhomocysteine lyase: AAT16_11515.
5. L-Homocysteine => L-Cystathionine. Reaction R10305. No gene is listed for this step.
6. L-Cystathionine => L-Cysteine. Reaction R01001. No gene is listed for this step.

Reaction sequence 16:
1. Chorismate <=> Prephenate (R01715, EC 5.4.99.5). Catalysed by chorismate mutase: AAT16_00990; 3-deoxy-7-phosphoheptulonate synthase / chorismate mutase: AAT16_08690; chorismate mutase / prephenate dehydratase: AAT16_11150.
2. Prephenate => Phenylpyruvate. Prephenate <=> Phenylpyruvate + H2O + CO2 (R01373, EC 4.2.1.51). Catalysed by chorismate mutase / prephenate dehydratase: AAT16_11150.
3. Phenylpyruvate => L-Phenylalanine. L-Phenylalanine + 2-Oxoglutarate <=> Phenylpyruvate + L-Glutamate (R00694, EC 2.6.1.1, 2.6.1.9). Catalysed by aspartate aminotransferase: AAT16_07530; histidinol-phosphate aminotransferase: AAT16_13490.

Reaction sequence 17:
1. Chorismate => Prephenate. Reaction R01715 (AAT16_00990, AAT16_08690, AAT16_11150), as in step 1 of reaction sequence 16.
2. Prephenate => 3-(4-Hydroxyphenyl)pyruvate. Prephenate + NAD+ <=> 3-(4-Hydroxyphenyl)pyruvate + CO2 + NADH + H+ (R01728, EC 1.3.1.12). Catalysed by prephenate dehydrogenase: AAT16_00980.
3. 3-(4-Hydroxyphenyl)pyruvate => L-Tyrosine. L-Tyrosine + 2-Oxoglutarate <=> 3-(4-Hydroxyphenyl)pyruvate + L-Glutamate (R00734, EC 2.6.1.1, 2.6.1.9). Catalysed by aspartate aminotransferase: AAT16_07530; histidinol-phosphate aminotransferase: AAT16_13490.

Reaction sequence 18 (genes listed for only part of it):
1. Pyruvate => (R)-2-Methylmalate. Reaction R07399. No gene is listed for this step.
2. (R)-2-Methylmalate => 2-Methylmaleate. (R)-2-Methylmalate <=> 2-Methylmaleate + H2O (R03896, EC 4.2.1.35). Catalysed by 3-isopropylmalate/(R)-2-methylmalate dehydratase large subunit: AAT16_05215; 3-isopropylmalate/(R)-2-methylmalate dehydratase small subunit: AAT16_05220.
3. 2-Methylmaleate => D-erythro-3-Methylmalate. 2-Methylmaleate + H2O <=> D-erythro-3-Methylmalate (R03898, EC 4.2.1.35). Catalysed by 3-isopropylmalate/(R)-2-methylmalate dehydratase large subunit: AAT16_05215; 3-isopropylmalate/(R)-2-methylmalate dehydratase small subunit: AAT16_05220.
4. D-erythro-3-Methylmalate => 2-Oxobutanoate. 2-Oxobutanoate + CO2 + NADH + H+ <=> D-erythro-3-Methylmalate + NAD+ (R00994, EC 1.1.1.85). Catalysed by 3-isopropylmalate dehydrogenase: AAT16_05210.

Further reactions:
- N-Succinyl-LL-2,6-diaminoheptanedioate => LL-2,6-Diaminoheptanedioate. N-Succinyl-LL-2,6-diaminoheptanedioate + H2O <=> Succinate + LL-2,6-Diaminoheptanedioate (R02734, EC 3.5.1.18). Catalysed by succinyl-diaminopimelate desuccinylase: AAT16_08760.
- L-Threonine => 2-Oxobutanoate. L-Threonine <=> 2-Oxobutanoate + Ammonia (R00996, EC 4.3.1.19). Catalysed by threonine dehydratase: AAT16_05225.
- L-Arginine => L-Ornithine + Urea. L-Arginine + H2O <=> L-Ornithine + Urea (R00551, EC 3.5.3.1). Catalysed by arginase: AAT16_01925.
- 3-Phospho-D-glycerate <=> 3-Phosphonooxypyruvate. 3-Phospho-D-glycerate + NAD+ <=> 3-Phosphonooxypyruvate + NADH + H+ (R01513, EC 1.1.1.95). Catalysed by D-3-phosphoglycerate dehydrogenase / 2-oxoglutarate reductase: AAT16_01145.
- L-Arogenate => L-Phenylalanine. L-Arogenate <=> L-Phenylalanine + H2O + CO2 (R00691, EC 4.2.1.51). Catalysed by chorismate mutase / prephenate dehydratase: AAT16_11150.
- D-Ribose 5-phosphate => 5-Phospho-alpha-D-ribose 1-diphosphate. ATP + D-Ribose 5-phosphate <=> AMP + 5-Phospho-alpha-D-ribose 1-diphosphate (R01049, EC 2.7.6.1). Catalysed by ribose-phosphate pyrophosphokinase: AAT16_13700.
- Pyruvate => Oxaloacetate. ATP + Pyruvate + HCO3- <=> ADP + Orthophosphate + Oxaloacetate (R00344, EC 6.4.1.1). Catalysed by pyruvate carboxylase: AAT16_05285.
- 3-Methyl-2-oxobutanoic acid => alpha-Isopropylmalate. alpha-Isopropylmalate + CoA <=> Acetyl-CoA + 3-Methyl-2-oxobutanoic acid + H2O (R01213, EC 2.3.3.13). Catalysed by 2-isopropylmalate synthase: AAT16_05205.
- alpha-Isopropylmalate => (2R,3S)-3-Isopropylmalate. (2R,3S)-3-Isopropylmalate <=> alpha-Isopropylmalate (R10170, EC 4.2.1.33). Catalysed by 3-isopropylmalate/(R)-2-methylmalate dehydratase large subunit: AAT16_05215; 3-isopropylmalate/(R)-2-methylmalate dehydratase small subunit: AAT16_05220.
- (2R,3S)-3-Isopropylmalate => 4-Methyl-2-oxopentanoate. (2R,3S)-3-Isopropylmalate + NAD+ <=> 4-Methyl-2-oxopentanoate + CO2 + NADH + H+ (R10052, EC 1.1.1.85). Catalysed by 3-isopropylmalate dehydrogenase: AAT16_05210.
- L-Aspartate <=> Oxaloacetate. L-Aspartate + 2-Oxoglutarate <=> Oxaloacetate + L-Glutamate (R00355, EC 2.6.1.1). Catalysed by aspartate aminotransferase: AAT16_07530.
- L-Glutamate => L-Glutamine. ATP + L-Glutamate + Ammonia <=> ADP + Orthophosphate + L-Glutamine (R00253, EC 6.3.1.2). Catalysed by glutamine synthetase: AAT16_01110, AAT16_12450, AAT16_12495.
- L-Glutamine => L-Glutamate. 2 L-Glutamate + NADP+ <=> L-Glutamine + 2-Oxoglutarate + NADPH + H+ (R00114, EC 1.4.1.13). Catalysed by glutamate synthase (NADPH) large chain: AAT16_12230; glutamate synthase (NADPH) small chain: AAT16_12225.
- Glycine <=> L-Serine. 5,10-Methylenetetrahydrofolate + Glycine + H2O <=> Tetrahydrofolate + L-Serine (R00945, EC 2.1.2.1). Catalysed by glycine hydroxymethyltransferase: AAT16_11715.
- L-Serine => Pyruvate. L-Serine <=> Pyruvate + Ammonia (R00220, EC 4.3.1.17, 4.3.1.19). Catalysed by L-serine dehydratase: AAT16_05655, AAT16_05660; threonine dehydratase: AAT16_05225.
- (S)-1-Pyrroline-5-carboxylate => L-Proline. L-Proline + NAD+ <=> (S)-1-Pyrroline-5-carboxylate + NADH + H+ (R01248, EC 1.5.1.2). Catalysed by pyrroline-5-carboxylate reductase: AAT16_00900, AAT16_01845.
- O-Phospho-L-serine => L-Cysteine. O-Phospho-L-serine + Hydrogen sulfide <=> L-Cysteine + Orthophosphate (R07274, EC 2.5.1.47). Catalysed by cysteine synthase: AAT16_10145, AAT16_13640.
- L-Histidinol => L-Histidine. L-Histidinol + 2 NAD+ + H2O <=> L-Histidine + 2 NADH + 2 H+ (R01158, EC 1.1.1.23). Catalysed by histidinol dehydrogenase: AAT16_13485.
- L-Leucine <=> 4-Methyl-2-oxopentanoate. L-Leucine + 2-Oxoglutarate <=> 4-Methyl-2-oxopentanoate + L-Glutamate (R01090, EC 2.6.1.42). Catalysed by branched-chain amino acid aminotransferase: AAT16_12285.

This pathway is Biosynthesis of amino acids - Salinicoccus halodurans.
KEGG pathway shv01230
Class: Pathway map

Modules complete in this genome:
- Valine/isoleucine biosynthesis, pyruvate => valine / 2-oxobutanoate => isoleucine (M00019)
- Cysteine biosynthesis, serine => cysteine (M00021)
- Shikimate pathway, phosphoenolpyruvate + erythrose-4P => chorismate (M00022)
- Formaldehyde assimilation, ribulose monophosphate pathway (M00345)
- Citrate cycle, first carbon oxidation, oxaloacetate => 2-oxoglutarate (M00010)
- Glycolysis, core module involving three-carbon compounds (M00002)
- PRPP biosynthesis, ribose-5P => PRPP (M00005)
- Pentose phosphate pathway, non-oxidative phase, fructose-6P => ribose-5P (M00007)
- Proline biosynthesis, glutamate => proline (M00015)
- Threonine biosynthesis, aspartate => homoserine => threonine (M00018)
- Isoleucine biosynthesis, threonine => 2-oxobutanoate => isoleucine (M00570)
- Pentose phosphate pathway, archaea, fructose-6P => ribose-5P (M00580)
- Leucine biosynthesis, 2-oxoisovalerate => 2-oxoisocaproate (M00432)
- Arginine biosynthesis, ornithine => arginine (M00844)
